benzoyl-CoA biosynthesis in an organism or community that the file does not name
Subsystem of ecoli_k12_genome (kshitijtandon/fisabio-gapseq-workshop), a genome-scale metabolic model of an organism or community that the file does not name. It holds 60 reactions and 7 genes.

1. Succinyl-CoA:acetyl-CoA C-acyltransferase, EC 2.3.1.16
   CoA + 3-Oxoadipyl-CoA → Acetyl-CoA + Succinyl-CoA  (cytosol)
   Genes: NP_415915.1 or NP_416728.1 or NP_416844.1 or NP_417321.2 or YP_026272.1

2. acetyl-CoA:propanoyl-CoA 2-C-acetyltransferase, EC 2.3.1.16
   Acetyl-CoA + Propionyl-CoA ⇌ CoA + 2-Methylacetoacetyl-CoA  (cytosol)
   Genes: NP_415915.1 or NP_416728.1 or NP_416844.1 or NP_417321.2 or YP_026272.1

3. butanoyl-CoA:acetyl-CoA C-butanoyltransferase, EC 2.3.1.16, 2.3.1.9
   Acetyl-CoA + Butyryl-CoA ⇌ CoA + 3-Oxohexanoyl-CoA  (cytosol)
   Genes: NP_415915.1 or NP_416728.1 or NP_416844.1 or NP_417321.2 or YP_026272.1

4. (S)-Hydroxyhexanoyl-CoA:NAD+ oxidoreductase, EC 1.1.1.35
   NAD + (S)-Hydroxyhexanoyl-CoA ⇌ H+ + NADH + 3-Oxohexanoyl-CoA  (cytosol)
   Genes: NP_416843.1 or NP_418288.1

5. Octanoyl-CoA:acetyl-CoA C-acyltransferase, EC 2.3.1.16
   Acetyl-CoA + Octanoyl-CoA ⇌ CoA + 3-Oxodecanoyl-CoA  (cytosol)
   Genes: NP_415915.1 or NP_416728.1 or NP_416844.1 or NP_417321.2 or YP_026272.1

6. (S)-Hydroxydecanoyl-CoA:NAD+ oxidoreductase, EC 1.1.1.35
   NAD + (S)-Hydroxydecanoyl-CoA ⇌ H+ + NADH + 3-Oxodecanoyl-CoA  (cytosol)
   Genes: NP_416843.1 or NP_418288.1

7. myristoyl-CoA:acetylCoA C-myristoyltransferase, EC 2.3.1.16
   Acetyl-CoA + Myristoyl-CoA ⇌ CoA + 3-Oxopalmitoyl-CoA  (cytosol)
   Genes: NP_415915.1 or NP_416728.1 or NP_416844.1 or NP_417321.2 or YP_026272.1

8. (S)-3-Hydroxyhexadecanoyl-CoA:NAD+ oxidoreductase, EC 1.1.1.35
   NAD + (S)-3-Hydroxyhexadecanoyl-CoA ⇌ H+ + NADH + 3-Oxopalmitoyl-CoA  (cytosol)
   Genes: NP_416843.1 or NP_418288.1

9. Decanoyl-CoA:acetyl-CoA C-acyltransferase, EC 2.3.1.16
   Acetyl-CoA + Decanoyl-CoA ⇌ CoA + 3-Oxododecanoyl-CoA  (cytosol)
   Genes: NP_415915.1 or NP_416728.1 or NP_416844.1 or NP_417321.2 or YP_026272.1

10. (S)-3-Hydroxydodecanoyl-CoA:NAD+ oxidoreductase, EC 1.1.1.35
   NAD + (S)-3-Hydroxydodecanoyl-CoA ⇌ H+ + NADH + 3-Oxododecanoyl-CoA  (cytosol)
   Genes: NP_416843.1 or NP_418288.1

11. Hexanoyl-CoA:acetyl-CoA C-acyltransferase, EC 2.3.1.16
   Acetyl-CoA + Hexanoyl-CoA ⇌ CoA + 3-Oxooctanoyl-CoA  (cytosol)
   Genes: NP_415915.1 or NP_416728.1 or NP_416844.1 or NP_417321.2 or YP_026272.1

12. (S)-Hydroxyoctanoyl-CoA:NAD+ oxidoreductase, EC 1.1.1.35
   NAD + (S)-Hydroxyoctanoyl-CoA ⇌ H+ + NADH + 3-Oxooctanoyl-CoA  (cytosol)
   Genes: NP_416843.1 or NP_418288.1

13. rxn03796, EC 2.3.1.16
   CoA + Benzoyl acetyl-CoA ⇌ H+ + Acetyl-CoA + Benzoyl-CoA  (cytosol)
   Genes: NP_415915.1 or NP_416728.1 or NP_416844.1 or NP_417321.2 or YP_026272.1

14. Acyl-CoA:acetyl-CoA C-acyltransferase, EC 2.3.1.16
   Acetyl-CoA + Acyl-CoA ⇌ CoA + 3-Oxoacyl-CoA  (cytosol)
   Genes: NP_415915.1 or NP_416728.1 or NP_416844.1 or NP_417321.2 or YP_026272.1

15. (3S)-3-Hydroxyacyl-CoA:NAD+ oxidoreductase, EC 1.1.1.35
   NAD + (S)-3-Hydroxyacyl-CoA ⇌ H+ + NADH + 3-Oxoacyl-CoA  (cytosol)
   Genes: NP_416843.1 or NP_418288.1

16. Lauroyl-CoA:acetyl-CoA C-acyltransferase, EC 2.3.1.16
   Acetyl-CoA + Lauroyl-CoA ⇌ CoA + 3-Oxotetradecanoyl-CoA  (cytosol)
   Genes: NP_415915.1 or NP_416728.1 or NP_416844.1 or NP_417321.2 or YP_026272.1

17. (S)-3-Hydroxytetradecanoyl-CoA:NAD+ oxidoreductase, EC 1.1.1.35
   H+ + NADH + 3-Oxotetradecanoyl-CoA → NAD + (S)-3-Hydroxytetradecanoyl-CoA  (cytosol)
   Genes: NP_416843.1 or NP_418288.1

18. (S)-3-Hydroxytetradecanoyl-CoA hydro-lyase, EC 4.2.1.17
   (S)-3-Hydroxytetradecanoyl-CoA ⇌ H2O + (2E)-Tetradecenoyl-CoA  (cytosol)
   Genes: NP_416843.1 or NP_418288.1

19. rxn07681, EC 2.3.1.16
   Acetyl-CoA + OPC6-CoA ⇌ CoA + 3-Oxo-OPC8-CoA  (cytosol)
   Genes: NP_415915.1 or NP_416728.1 or NP_416844.1 or NP_417321.2 or YP_026272.1

20. rxn07680, EC 1.1.1.35
   NAD + 3-Hydroxy-OPC8-CoA ⇌ H+ + NADH + 3-Oxo-OPC8-CoA  (cytosol)
   Genes: NP_416843.1 or NP_418288.1

21. rxn07685, EC 2.3.1.16
   Acetyl-CoA + OPC4-CoA ⇌ CoA + 3-Oxo-OPC6-CoA  (cytosol)
   Genes: NP_415915.1 or NP_416728.1 or NP_416844.1 or NP_417321.2 or YP_026272.1

22. rxn07684, EC 1.1.1.35
   NAD + 3-Hydroxy-OPC6-CoA ⇌ H+ + NADH + 3-Oxo-OPC6-CoA  (cytosol)
   Genes: NP_416843.1 or NP_418288.1

23. rxn07689, EC 2.3.1.16
   Acetyl-CoA + (+)-7-Isojasmonic acid CoA ⇌ CoA + 3-Oxo-OPC4-CoA  (cytosol)
   Genes: NP_415915.1 or NP_416728.1 or NP_416844.1 or NP_417321.2 or YP_026272.1

24. rxn07688, EC 1.1.1.35
   NAD + 3-Hydroxy-OPC4-CoA ⇌ H+ + NADH + 3-Oxo-OPC4-CoA  (cytosol)
   Genes: NP_416843.1 or NP_418288.1

25. rxn07727, EC 2.3.1.16
   Acetyl-CoA + (4Z,7Z,10Z,13Z,16Z,19Z)-Docosahexaenoyl-CoA ⇌ CoA + (6Z,9Z,12Z,15Z,18Z,21Z)-3-Oxotetracosahexa-6,9,12,15,18,21-enoyl-CoA  (cytosol)
   Genes: NP_415915.1 or NP_416728.1 or NP_416844.1 or NP_417321.2 or YP_026272.1

26. rxn07743, EC 2.3.1.16
   Acetyl-CoA + (4Z,7Z,10Z,13Z,16Z)-Docosapentaenoyl-CoA ⇌ CoA + (6Z,9Z,12Z,15Z,18Z)-3-Oxotetracosapenta-6,9,12,15,18-enoyl-CoA  (cytosol)
   Genes: NP_415915.1 or NP_416728.1 or NP_416844.1 or NP_417321.2 or YP_026272.1

27. 7-methyl-3-oxo-6-octenoyl-CoA:acetyl-CoA C-acyltransferase, EC 2.3.1.16
   CoA + 7-Methyl-3-oxo-6-octenoyl-CoA ⇌ Acetyl-CoA + 5-Methylhex-4-enoyl-CoA  (cytosol)
   Genes: NP_415915.1 or NP_416728.1 or NP_416844.1 or NP_417321.2 or YP_026272.1

28. 3-methylcrotonyl-CoA:acetyl-CoA C-acyltransferase, EC 2.3.1.16
   CoA + 5-Methyl-3-oxo-4-hexenoyl-CoA ⇌ H+ + Acetyl-CoA + Dimethylacryloyl-CoA  (cytosol)
   Genes: NP_415915.1 or NP_416728.1 or NP_416844.1 or NP_417321.2 or YP_026272.1

29. 3-Hydroxyisopentyl-CoA hydro-lyase, EC 4.2.1.17
   3-Hydroxyisovaleryl-CoA ⇌ H2O + H+ + Dimethylacryloyl-CoA  (cytosol)
   Genes: NP_416843.1 or NP_418288.1

30. (S)-3-Hydroxybutanoyl-CoA:NAD+ oxidoreductase, EC 1.1.1.35
   NAD + (S)-3-Hydroxybutyryl-CoA ⇌ H+ + NADH + Acetoacetyl-CoA  (cytosol)
   Genes: NP_416843.1 or NP_418288.1

31. 3-Hydroxypropionyl-CoA hydro-lyase, EC 4.2.1.17
   3-Hydroxypropanoyl-CoA ⇌ H2O + Acrylyl-CoA  (cytosol)
   Genes: NP_416843.1 or NP_418288.1

32. (S)-3-Hydroxydodecanoyl-CoA hydro-lyase, EC 4.2.1.17
   (S)-3-Hydroxydodecanoyl-CoA ⇌ H2O + (2E)-Dodecenoyl-CoA  (cytosol)
   Genes: NP_416843.1 or NP_418288.1

33. (2S,3S)-3-Hydroxy-2-methylbutanoyl-CoA hydro-liase, EC 4.2.1.17
   2-methyl-3-hydroxy-butyryl-CoA ⇌ H2O + Tiglyl-CoA  (cytosol)
   Genes: NP_416843.1 or NP_418288.1

34. Enoyl-CoA-hydratase-1, EC 4.2.1.17
   H2O + H+ + Tiglyl-CoA ⇌ 3-Hydroxy-2-methyl-butyryl-CoA  (cytosol)
   Genes: NP_416843.1 or NP_418288.1

35. (S)-3-Hydroxyisobutyryl-CoA hydro-lyase, EC 4.2.1.17
   H2O + Methacrylyl-CoA ⇌ (S)-3-Hydroxyisobutyryl-CoA  (cytosol)
   Genes: NP_416843.1 or NP_418288.1

36. (S)-3-Hydroxyhexadecanoyl-CoA hydro-lyase, EC 4.2.1.17
   (S)-3-Hydroxyhexadecanoyl-CoA ⇌ H2O + (2E)-Hexadecenoyl-CoA  (cytosol)
   Genes: NP_416843.1 or NP_418288.1

37. (S)-Hydroxydecanoyl-CoA hydro-lyase, EC 4.2.1.17
   (S)-Hydroxydecanoyl-CoA ⇌ H2O + (2E)-Decenoyl-CoA  (cytosol)
   Genes: NP_416843.1 or NP_418288.1

38. (S)-Hydroxyoctanoyl-CoA hydro-lyase, EC 4.2.1.17
   (S)-Hydroxyoctanoyl-CoA ⇌ H2O + (2E)-Octenoyl-CoA  (cytosol)
   Genes: NP_416843.1 or NP_418288.1

39. (S)-Hydroxyhexanoyl-CoA hydro-lyase, EC 4.2.1.17
   (S)-Hydroxyhexanoyl-CoA ⇌ H2O + (2E)-Hexenoyl-CoA  (cytosol)
   Genes: NP_416843.1 or NP_418288.1

40. 3alpha,7alpha,24-trihydroxy-5beta-cholestanoyl-CoA:NAD+ oxidoreductase, EC 1.1.1.35
   NAD + 3alpha,7alpha,24-Trihydroxy-5beta-cholestanoyl-CoA ⇌ H+ + NADH + 3alpha,7alpha-Dihydroxy-5beta-24-oxocholestanoyl-CoA  (cytosol)
   Genes: NP_416843.1 or NP_418288.1

41. acetyl-CoA C-acyltransferase, putative / 3-ketoacyl-CoA thiolase, putative, EC 2.3.1.16
   CoA + 3alpha,7alpha-Dihydroxy-5beta-24-oxocholestanoyl-CoA → Propionyl-CoA + Chenodeoxyglycocholoyl-CoA  (cytosol)
   Genes: NP_415915.1 or NP_416728.1 or NP_416844.1 or NP_417321.2 or YP_026272.1

42. 3alpha,7alpha,12alpha,24-tetrahydroxy-5beta-cholestanoyl-CoA:NAD+ oxidoreductase, EC 1.1.1.35
   NAD + 3alpha,7alpha,12alpha,24-Tetrahydroxy-5beta-cholestanoyl-CoA ⇌ H+ + NADH + 3alpha,7alpha,12alpha-Trihydroxy-5beta-24-oxocholestanoyl-CoA  (cytosol)
   Genes: NP_416843.1 or NP_418288.1

43. 3alpha,7alpha,12alpha,24-tetrahydroxy-5beta-cholestanoyl-CoA:NAD+ oxidoreductase, EC 1.1.1.35
   NAD + (24R,25R)-3alpha,7alpha,12alpha,24-Tetrahydroxy-5beta-cholestan-26- oyl-CoA ⇌ H+ + NADH + 3alpha,7alpha,12alpha-Trihydroxy-5beta-24-oxocholestanoyl-CoA  (cytosol)
   Genes: NP_416843.1 or NP_418288.1

44. (3S)-3-Hydroxyacyl-CoA:NAD+ oxidoreductase, EC 1.1.1.35
   NAD + (Hydroxymethylphenyl)succinyl-CoA ⇌ H+ + NADH + Benzoylsuccinyl-CoA  (cytosol)
   Genes: NP_416843.1 or NP_418288.1

45. cis-2-Methyl-5-isopropylhexa-2,5-dienoyl-CoA hydro-lyase, EC 4.2.1.17
   H2O + cis-2-Methyl-5-isopropylhexa-2,5-dienoyl-CoA ⇌ 3-Hydroxy-2,6-dimethyl-5-methylene-heptanoyl-CoA  (cytosol)
   Genes: NP_416843.1 or NP_418288.1

46. trans-2-Methyl-5-isopropylhexa-2,5-dienoyl-CoA hydro-lyase, EC 4.2.1.17
   H2O + trans-2-Methyl-5-isopropylhexa-2,5-dienoyl-CoA ⇌ 3-Hydroxy-2,6-dimethyl-5-methylene-heptanoyl-CoA  (cytosol)
   Genes: NP_416843.1 or NP_418288.1

47. (S)-3-hydroxyacyl-CoA:NAD+ oxidoreductase, EC 1.1.1.35
   H+ + NADH + 3-Oxoadipyl-CoA → NAD + (3S)-3-Hydroxyadipyl-CoA  (cytosol)
   Genes: NP_416843.1 or NP_418288.1

48. (3S)-3-hydroxyacyl-CoA hydro-lyase, EC 4.2.1.17
   H2O + 5-Carboxy-2-pentenoyl-CoA ⇌ H+ + (3S)-3-Hydroxyadipyl-CoA  (cytosol)
   Genes: NP_416843.1 or NP_418288.1

49. (3S)-3-Hydroxyacyl-CoA hydro-lyase, EC 4.2.1.17
   (S)-3-Hydroxyacyl-CoA ⇌ H2O + trans-2-Enoyl-CoA  (cytosol)
   Genes: NP_416843.1 or NP_418288.1

50. (3R)-3-Hydroxyacyl-CoA hydro-lyase, EC 4.2.1.17
   (R)-3-Hydroxyacyl-CoA ⇌ H2O + cis-2,3-Dehydroacyl-CoA  (cytosol)
   Genes: NP_416843.1 or NP_418288.1

51. rxn07679, EC 4.2.1.17
   3-Hydroxy-OPC8-CoA ⇌ H2O + trans-2-Enoyl-OPC8-CoA  (cytosol)
   Genes: NP_416843.1 or NP_418288.1

52. rxn07683, EC 4.2.1.17
   3-Hydroxy-OPC6-CoA ⇌ H2O + trans-2-Enoyl-OPC6-CoA  (cytosol)
   Genes: NP_416843.1 or NP_418288.1

53. rxn07687, EC 4.2.1.17
   3-Hydroxy-OPC4-CoA ⇌ H2O + trans-2-Enoyl-OPC4-CoA  (cytosol)
   Genes: NP_416843.1 or NP_418288.1

54. 3-hydroxy-5-methylhex-4-enoyl-CoA hydro-lyase, EC 4.2.1.17
   H2O + (2E)-5-Methylhexa-2,4-dienoyl-CoA ⇌ 3-Hydroxy-5-methylhex-4-enoyl-CoA  (cytosol)
   Genes: NP_416843.1 or NP_418288.1

55. 3-hydroxy-5-methylhex-4-enoyl-CoA:NAD+ oxidoreductase, EC 1.1.1.35
   NAD + 3-Hydroxy-5-methylhex-4-enoyl-CoA ⇌ H+ + NADH + 5-Methyl-3-oxo-4-hexenoyl-CoA  (cytosol)
   Genes: NP_416843.1 or NP_418288.1

56. 3-hydroxyacyl-CoA dehydratase (3-hydroxyoctadecanoyl-CoA), EC 4.2.1.17
   (S)-3-Hydroxyoctadecanoyl-CoA ⇌ H2O + (2E)-Octadecenoyl-CoA  (cytosol)
   Genes: NP_416843.1 or NP_418288.1

57. 3-hydroxyacyl-CoA dehydrogenase (3-oxooctadecanoyl-CoA), EC 1.1.1.35
   NAD + (S)-3-Hydroxyoctadecanoyl-CoA → H+ + NADH + 3-Oxostearoyl-CoA  (cytosol)
   Genes: NP_416843.1 or NP_418288.1

58. 3-ketoacyl-CoA thiolase, EC 2.3.1.16
   CoA + 3-Oxostearoyl-CoA → H+ + Acetyl-CoA + Palmitoyl-CoA  (cytosol)
   Genes: NP_415915.1 or NP_416728.1 or NP_416844.1 or NP_417321.2 or YP_026272.1

59. Enoyl-CoA hydratase, EC 4.2.1.17
   H2O + H+ + Methacrylyl-CoA ⇌ 3-Hydroxyisobutyryl-CoA  (cytosol)
   Genes: NP_416843.1 or NP_418288.1

60. 3-Hydroxy-2-methylpropanoate:NAD+ oxidoreductase, EC 1.1.1.35
   NAD + (2R)-3-hydroxy-2-methylpropanoate ⇌ H+ + NADH + (2S)-2-methyl-3-oxopropanoate  (cytosol)
   Genes: NP_416843.1 or NP_418288.1

Genes: NP_415915.1, NP_416728.1, NP_416844.1, NP_417321.2, YP_026272.1, NP_416843.1, NP_418288.1